One subsystem of AGORA2 Ruminococcus bicirculans ERR1022408, a genome-scale metabolic model of Ruminococcus bicirculans ERR1022408, version 2.01: 3 reactions and 4 genes.

reaction | equation | compartment | EC | gene rule | PMID
Acetoacetyl Coenzyme A:Acetate Coa-Transferase | Acetoacetate + ATP + CoA -> Acetoacetyl-CoA + AMP + Diphosphate | cytosol | 6.2.1.16 | unknown gene and ERR1022408.contigs.RAST.CDS.269 | -
2-Oxobutanoate formate lyase | 2-Oxobutanoate + CoA -> Formate + Propanoyl-CoA | cytosol | 2.3.1.54 | ERR1022408.contigs.RAST.CDS.2038 or ERR1022408.contigs.RAST.CDS.2040 | -
Propionate kinase | ADP + Propanoyl phosphate <-> ATP + Propionate | cytosol | 2.7.2.1 | ERR1022408.contigs.RAST.CDS.790 | -

Subsystem: Propanoate metabolism